One subsystem of modelTryMod (ZenglerLab/Thauera), a genome-scale metabolic model of an organism or community that the file does not name: 8 reactions and 14 genes.

1. CHOLS LPAREN ex RPAREN
   Choline sulfate [extracellular space] <-> Choline sulfate [periplasm]
   Genes: (TMZ1T_RS02675) or (TMZ1T_RS14490)

2. Citrate transport via diffusion extracellular to periplasm
   Isocitrate [extracellular space] <-> Isocitrate [periplasm]
   Genes: TMZ1T_RS00275

3. Pentasulfonate transport via diffusion  extracellular to periplasm
   Pentanesulfonate [extracellular space] <-> Pentanesulfonate [periplasm]
   Genes: TMZ1T_RS00275

4. Pentso3abcpp
   ATP [cytosol] + H2O [cytosol] + Pentanesulfonate [periplasm] -> H+ [cytosol] + ADP [cytosol] + Phosphate [cytosol] + Pentanesulfonate [cytosol]
   Genes: (TMZ1T_RS00345) or (TMZ1T_RS00770) or (TMZ1T_RS01815) or (TMZ1T_RS01950) or (TMZ1T_RS02040) or (TMZ1T_RS02605) or (TMZ1T_RS02735) or (TMZ1T_RS02815) or (TMZ1T_RS03020)

5. Vanillin transport via diffusion  extracellular to periplasm
   Vanillin [extracellular space] <-> Vanillin [periplasm]
   Genes: TMZ1T_RS00275

6. Vanillinproton symport transport
   H+ [periplasm] + Vanillin [periplasm] <-> H+ [cytosol] + Vanillin [cytosol]
   Genes: (TMZ1T_RS03140) or (TMZ1T_RS19525)

7. Vanillate transport via diffusion  extracellular to periplasm
   Vanillate [extracellular space] <-> Vanillate [periplasm]
   Genes: TMZ1T_RS00275

8. Vanillateproton symport transport
   H+ [periplasm] + Vanillate [periplasm] <-> H+ [cytosol] + Vanillate [cytosol]
   Genes: (TMZ1T_RS03140) or (TMZ1T_RS19525)

Subsystem: Transport